Inorganic Ion Transport and Metabolism in Pseudomonas protegens CHA0
Subsystem of EMBL GEMs Pseudomonas protegens CHA0, a genome-scale metabolic model of Pseudomonas protegens CHA0. It holds 46 reactions and 55 genes.
The model file names no subsystems; reactions are grouped by the subsystem or pathway that their identifiers have in BiGG, VMH, KEGG or MetaCyc, so a group may be only a fragment of its pathway.

reaction | equation | compartment | EC | gene rule | PMID
Arsenate reductase | Arsenate + 2 Reduced glutathione → Arsenite + Oxidized glutathione + H2O | cytosol | 1.20.4.1 | arsC [WP_041119496_1] | -
Calcium (Ca+2) transport out via proton antiport (periplasm) | Calcium [cytosol] + H+ [periplasm] → H+ [cytosol] + Calcium [periplasm] | several | - | PPRCHA0_RS03795 [WP_019092793_1] | -
Calcium / sodium antiporter (1:1) | Calcium [cytosol] + Sodium [periplasm] ⇌ Sodium [cytosol] + Calcium [periplasm] | several | - | PPRCHA0_RS04720 [WP_026020272_1] | -
Chloride transport out via proton antiport (2:1) (periplasm) | H+ [cytosol] + 2 Chloride [periplasm] → 2 Chloride [cytosol] + H+ [periplasm] | several | - | - | -
Cobalt (Co+2) ABC transporter (periplasm) | ATP [cytosol] + Co2+ [cytosol] + H2O [cytosol] → ADP [cytosol] + H+ [cytosol] + Phosphate [cytosol] + Co2+ [periplasm] | several | - | PPRCHA0_RS31425 [WP_015637557_1] | -
Cobalt (Co+2) transport out via proton antiport (periplasm) | Co2+ [cytosol] + H+ [periplasm] → H+ [cytosol] + Co2+ [periplasm] | several | - | dmeF [WP_015635247_1] or PPRCHA0_RS26560 [WP_015637028_1] or PPRCHA0_RS27545 [WP_015637153_1] | -
Cuprous Oxidase (Cu+1) | 4 Cu+ + 4 H+ + O2 → 4 Cu2+ + 2 H2O | periplasm | 1.16.3 | PPRCHA0_RS15090 [WP_015635532_1] or PPRCHA0_RS25140 [WP_015636864_1] | -
Copper transport in via permease (no H+) | Cu2+ [periplasm] → Cu2+ [cytosol] | several | - | - | -
FMNH2-dependent monooxygenase | Reduced FMN + Isethionic acid + O2 → FMN + Glycolaldehyde + H+ + H2O + Sulfite | cytosol | 1.14.14.5 | ssuD [WP_011062432_1] or ssuD [WP_015637415_1] | -
FMNH2-dependent monooxygenase (methanesulfonate) | Reduced FMN + Methanesulfonate + O2 → Formaldehyde + FMN + H+ + H2O + Sulfite | cytosol | 1.14.14.5 | ssuD [WP_011062432_1] or ssuD [WP_015637415_1] | -
FMNH2-dependent monooxygenase (ethanesulfonate) | Ethanesulfonate + Reduced FMN + O2 → Acetaldehyde + FMN + H+ + H2O + Sulfite | cytosol | - | ssuD [WP_011062432_1] or ssuD [WP_015637415_1] | -
FMNH2-dependent monooxygenase (butanesulfonate) | Butanesulfonate + Reduced FMN + O2 → Butanal + FMN + H+ + H2O + Sulfite | cytosol | 1.14.14.5 | ssuD [WP_011062432_1] | -
FMNH2-dependent monooxygenase (sulfoacetate) | Reduced FMN + O2 + Sulfoacetate → FMN + Glyoxylate + H+ + H2O + Sulfite | cytosol | - | ssuD [WP_011062432_1] | -
Fe-enterobactin transport via ABC system (periplasm) | ATP [cytosol] + H2O [cytosol] + Fe-enterobactin [periplasm] → ADP [cytosol] + Fe-enterobactin [cytosol] + H+ [cytosol] + Phosphate [cytosol] | several | 3.6.3.34 | PPRCHA0_RS18745 [WP_011061899_1] and fepB [WP_011061900_1] and PPRCHA0_RS18755 [WP_015636053_1] and PPRCHA0_RS18760 [WP_041752339_1] | -
Fe-enterobactin reduction (Fe(III)-unloading) | 2 Fe-enterobactin + Reduced riboflavin → 2 Enterochelin + 2 Fe2+ + 2 H+ + Riboflavin | cytosol | - | - | -
Iron (Fe+2) transport out via proton antiport (periplasm) | Fe2+ [cytosol] + H+ [periplasm] → H+ [cytosol] + Fe2+ [periplasm] | several | - | PPRCHA0_RS27545 [WP_015637153_1] | -
Iron (II) transport via ABC system (periplasm) | ATP [cytosol] + H2O [cytosol] + Fe2+ [periplasm] → ADP [cytosol] + Fe2+ [cytosol] + H+ [cytosol] + Phosphate [cytosol] | several | - | PPRCHA0_RS21375 [WP_011062380_1] | -
Ferroxidase | 4 Fe2+ + 4 H+ + O2 → 4 Fe3+ + 2 H2O | periplasm | 1.16.3.1 | PPRCHA0_RS15090 [WP_015635532_1] or PPRCHA0_RS25140 [WP_015636864_1] | -
Iron (III) transport via ABC system (periplasm to cytoplasm) | ATP [cytosol] + H2O [cytosol] + Fe3+ [periplasm] → ADP [cytosol] + Fe3+ [cytosol] + H+ [cytosol] + Phosphate [cytosol] | several | 3.6.3.30 | PPRCHA0_RS30265 [WP_011064138_1] and PPRCHA0_RS29890 [WP_015637394_1] and PPRCHA0_RS30260 [WP_019095408_1] | -
Enterochelin transport (secretion periplasm) | Enterochelin [periplasm] + H+ [periplasm] → H+ [cytosol] + Enterochelin [extracellular space] | several | - | PPRCHA0_RS02855 [WP_011058910_1] or WP_015635599.1 | -
Magnesium (Mg+2) ABC transporter (ubtake, periplasm) | ATP [cytosol] + H2O [cytosol] + Magnesium [periplasm] → ADP [cytosol] + H+ [cytosol] + Magnesium [cytosol] + Phosphate [cytosol] | several | 3.6.3.2 | mgtA [WP_011062359_1] or mgtE [WP_011062760_1] or mgtA [WP_015635856_1] or PPRCHA0_RS21265 [WP_015636409_1] | -
Manganese (Mn+2) transport out via proton antiport (periplasm) | Mn2+ [cytosol] + H+ [periplasm] → H+ [cytosol] + Mn2+ [periplasm] | several | - | dmeF [WP_015635247_1] or PPRCHA0_RS26560 [WP_015637028_1] or PPRCHA0_RS27545 [WP_015637153_1] | -
Molybdate transport via ABC system (periplasm) | ATP [cytosol] + H2O [cytosol] + Molybdate [periplasm] → ADP [cytosol] + H+ [cytosol] + Molybdate [cytosol] + Phosphate [cytosol] | several | 3.6.3.29 | modA [WP_011061694_1] and modB [WP_015635894_1] and modC [WP_015635895_1] | -
Sodium proton antiporter (H:NA is 1.5) (periplasm) | 2 Sodium [cytosol] + 3 H+ [periplasm] → 3 H+ [cytosol] + 2 Sodium [periplasm] | several | - | nhaB [WP_015635705_1] | -
Sodium proton antiporter (H:NA is 2) (periplasm) | Sodium [cytosol] + 2 H+ [periplasm] → 2 H+ [cytosol] + Sodium [periplasm] | several | - | nhaA [WP_015634404_1] | -
Sodium transport out via proton antiport (cytoplasm to periplasm) | Sodium [cytosol] + H+ [periplasm] → H+ [cytosol] + Sodium [periplasm] | several | - | PPRCHA0_RS29410 [WP_011063969_1] or PPRCHA0_RS05775 [WP_015634282_1] or PPRCHA0_RS18670 [WP_015636043_1] or PPRCHA0_RS03795 [WP_019092793_1] or PPRCHA0_RS03755 [WP_041751934_1] | -
Ammonia reversible transport (periplasm) | Ammonium [periplasm] ⇌ Ammonium [cytosol] | several | - | PPRCHA0_RS30555 [WP_011064191_1] (can also be spontaneous) | -
Nitrite transport in via proton symport, reversible (periplasm) | H+ [periplasm] + Nitrite [periplasm] ⇌ H+ [cytosol] + Nitrite [cytosol] | several | - | PPRCHA0_RS29415 [WP_011063970_1] | -
O2 transport via diffusion (periplasm) | O2 [periplasm] ⇌ O2 [cytosol] | several | - | none (spontaneous) | -
Phosphate reversible transport via symport (periplasm) | H+ [periplasm] + Phosphate [periplasm] ⇌ H+ [cytosol] + Phosphate [cytosol] | several | - | PPRCHA0_RS06915 [WP_011059655_1] | -
Phosphate transport via ABC system (uptake, periplasm) | ATP [cytosol] + H2O [cytosol] + Phosphate [periplasm] → ADP [cytosol] + H+ [cytosol] + 2 Phosphate [cytosol] | several | 3.6.3.27 | pstB [WP_011064282_1] and pstA [WP_011064283_1] and WP_011064284.1 and PPRCHA0_RS31060 [WP_011064285_1] | -
Salmochelin S4 Fe III transport via ABC system periplasm | ATP [cytosol] + H2O [cytosol] + Salmochelin-S4-Fe-III [periplasm] → ADP [cytosol] + H+ [cytosol] + Phosphate [cytosol] + Salmochelin-S4-Fe-III [cytosol] | several | - | PPRCHA0_RS18745 [WP_011061899_1] and fepB [WP_011061900_1] and PPRCHA0_RS18755 [WP_015636053_1] and PPRCHA0_RS18760 [WP_041752339_1] | -
Salmochelin S4 Fe III reduction Fe III unloading | Reduced riboflavin + 2 Salmochelin-S4-Fe-III → 2 Fe2+ + 2 H+ + Riboflavin + 2 Salmochelin-S4 | cytosol | - | - | -
Salmochelin S4 transport secretion periplasm | H+ [periplasm] + Salmochelin-S4 [periplasm] → H+ [cytosol] + Salmochelin-S4 [extracellular space] | several | - | - | -
Sulfate transport via ABC system (periplasm) | ATP [cytosol] + H2O [cytosol] + Sulfate [periplasm] → ADP [cytosol] + H+ [cytosol] + Phosphate [cytosol] + Sulfate [cytosol] | several | 3.6.3.25 | (modA [WP_011061694_1] and modB [WP_015635894_1] and modC [WP_015635895_1]) or (PPRCHA0_RS01065 [WP_011058572_1] and cysT [WP_011058573_1] and cysW [WP_011058574_1] and PPRCHA0_RS01080 [WP_015633709_1]) | -
Thiosulfate transport via ABC system (periplasm) | ATP [cytosol] + H2O [cytosol] + Thiosulfate [periplasm] → ADP [cytosol] + H+ [cytosol] + Phosphate [cytosol] + Thiosulfate [cytosol] | several | 3.6.3.25 | PPRCHA0_RS01065 [WP_011058572_1] and cysT [WP_011058573_1] and cysW [WP_011058574_1] and PPRCHA0_RS01080 [WP_015633709_1] | -
Cadmium (Cd+2) transport out via proton antiport (periplasm) | Cadmium [cytosol] + H+ [periplasm] → H+ [cytosol] + Cadmium [periplasm] | several | - | dmeF [WP_015635247_1] or PPRCHA0_RS26560 [WP_015637028_1] or PPRCHA0_RS27545 [WP_015637153_1] | -
Cadmium (+2) transport in via permease (no H+) | Cadmium [periplasm] → Cadmium [cytosol] | several | - | - | -
Potassium ABC transporter (periplasm) | ATP [cytosol] + H2O [cytosol] + Potassium [periplasm] → ADP [cytosol] + H+ [cytosol] + Potassium [cytosol] + Phosphate [cytosol] | several | 3.6.3.12 | (kdpB [WP_011062825_1] and kdpC [WP_015636555_1] and kdpA [WP_015636557_1]) or (kdpB [WP_011062825_1] and kdpA [WP_015636557_1] and kdpC [WP_015636717_1]) | -
Potassium transport out via proton antiport (periplasm) | Potassium [cytosol] + H+ [periplasm] → H+ [cytosol] + Potassium [periplasm] | several | - | PPRCHA0_RS13130 [WP_011060792_1] or PPRCHA0_RS31300 [WP_011064331_1] or PPRCHA0_RS22050 [WP_015636520_1] or PPRCHA0_RS03795 [WP_019092793_1] or PPRCHA0_RS03755 [WP_041751934_1] | -
Potassium transport in via proton symport (periplasm) | H+ [periplasm] + Potassium [periplasm] → H+ [cytosol] + Potassium [cytosol] | several | - | trkA [WP_011058408_1] or WP_015634383.1 or (trkA [WP_011058408_1] and PPRCHA0_RS08305 [WP_041752016_1]) | -
Nickle (Ni+2) transport out via proton antiport (periplasm) | Nickel [cytosol] + H+ [periplasm] → H+ [cytosol] + Nickel [periplasm] | several | - | dmeF [WP_015635247_1] or PPRCHA0_RS26560 [WP_015637028_1] or PPRCHA0_RS27545 [WP_015637153_1] | -
Nickel transport via ABC system (uptake, periplasm) | ATP [cytosol] + H2O [cytosol] + Nickel [periplasm] → ADP [cytosol] + H+ [cytosol] + Nickel [cytosol] + Phosphate [cytosol] | several | 3.6.3.24 | mgtA [WP_011062359_1] or mgtA [WP_015635856_1] | -
Zinc (Zn+2) ABC transporter, efflux (periplasm) | ATP [cytosol] + H2O [cytosol] + Zinc [cytosol] → ADP [cytosol] + H+ [cytosol] + Phosphate [cytosol] + Zinc [periplasm] | several | 3.6.3.5 | PPRCHA0_RS31425 [WP_015637557_1] | -
Zinc (Zn+2) transport via ABC system (periplasm) | ATP [cytosol] + H2O [cytosol] + Zinc [periplasm] → ADP [cytosol] + H+ [cytosol] + Phosphate [cytosol] + Zinc [cytosol] | several | 3.6.3.5 | znuB [WP_011058464_1] and znuC [WP_011058465_1] and WP_015633650.1 | -
Zinc (Zn+2) transport out via proton antiport (periplasm) | Zinc [cytosol] + H+ [periplasm] → H+ [cytosol] + Zinc [periplasm] | several | - | dmeF [WP_015635247_1] or PPRCHA0_RS26560 [WP_015637028_1] or PPRCHA0_RS27545 [WP_015637153_1] | -

Genes: arsC, PPRCHA0_RS03795, PPRCHA0_RS04720, dmeF, PPRCHA0_RS26560, PPRCHA0_RS27545, PPRCHA0_RS31425, PPRCHA0_RS15090, PPRCHA0_RS25140, ssuD, PPRCHA0_RS21375, PPRCHA0_RS30265, PPRCHA0_RS29890, PPRCHA0_RS30260, PPRCHA0_RS18745, fepB, PPRCHA0_RS18755, PPRCHA0_RS18760, PPRCHA0_RS02855, WP_015635599.1, kdpB, kdpC, kdpA, trkA, WP_015634383.1, PPRCHA0_RS08305, PPRCHA0_RS13130, PPRCHA0_RS31300, PPRCHA0_RS22050, PPRCHA0_RS03755, mgtA, mgtE, PPRCHA0_RS21265, modA, modB, modC, nhaB, nhaA, PPRCHA0_RS29410, PPRCHA0_RS05775, PPRCHA0_RS18670, PPRCHA0_RS30555, PPRCHA0_RS29415, PPRCHA0_RS06915, pstB, pstA, WP_011064284.1, PPRCHA0_RS31060, PPRCHA0_RS01065, cysT, cysW, PPRCHA0_RS01080, znuB, znuC, WP_015633650.1